# Cardiolipin Biosynthesis CL(11:0/i-16:0/i-16:0/20:0) (SMP0188306)

Organism: Homo sapiens
Category: Metabolite Pathway / Metabolic

## Description
Cardiolipin (CL) is an important component of the inner mitochondrial membrane where it constitutes about 20% of the total lipid composition. It is essential for the optimal function of numerous enzymes that are involved in mitochondrial energy metabolism (Wikipedia). Cardiolipin biosynthesis occurs mainly in the mitochondria, but there also exists an alternative synthesis route for CDP-diacylglycerol that takes place in the endoplasmic reticulum. This second route may supplement this pathway. All membrane-localized enzymes are coloured dark green in the image. First, dihydroxyacetone phosphate (or glycerone phosphate) from glycolysis is used by the cytosolic enzyme glycerol-3-phosphate dehydrogenase [NAD(+)] to synthesize sn-glycerol 3-phosphate. Second, the mitochondrial outer membrane enzyme glycerol-3-phosphate acyltransferase esterifies an acyl-group to the sn-1 position of sn-glycerol 3-phosphate to form 1-acyl-sn-glycerol 3-phosphate (lysophosphatidic acid or LPA). Third, the enzyme 1-acyl-sn-glycerol-3-phosphate acyltransferase converts LPA into phosphatidic acid (PA or 1,2-diacyl-sn-glycerol 3-phosphate) by esterifying an acyl-group to the sn-2 position of the glycerol backbone. PA is then transferred to the inner mitochondrial membrane to continue cardiolipin synthesis. Fourth, magnesium-dependent phosphatidate cytidylyltransferase catalyzes the conversion of PA into CDP-diacylglycerol. Fifth, CDP-diacylglycerol--glycerol-3-phosphate 3-phosphatidyltransferase synthesizes phosphatidylglycerophosphate (PGP). Sixth, phosphatidylglycerophosphatase and protein-tyrosine phosphatase dephosphorylates PGP to form phosphatidylglycerol (PG). Last, cardiolipin synthase catalyzes the synthesis of cardiolipin by transferring a phosphatidyl group from a second CDP-diacylglycerol to PG. It requires a divalent metal cation cofactor.

## References
PMID 16678169, PMID 21173190, PMID 22409430, PMID 18238778, PMID 24549054, PMID 7772607, PMID 14702039, PMID 17974005